Pathway: Lysine degradation - Bacillus cereus G9842
KEGG pathway bcg00310
Organism: Bacillus cereus G9842 (Prokaryotes > Bacteria > Bacilli > Bacillus)
Derived from the reference map by orthology, which does not show that the pathway is active here.
Class: Metabolism > Amino acid metabolism

Reactions:
  5-Aminopentanoate <=> 5-Oxopentanoate. 5-Aminopentanoate + 2-Oxoglutarate <=> 5-Oxopentanoate + L-Glutamate (R02274, EC 2.6.1.48). Catalysed by 4-aminobutyrate aminotransferase / (S)-3-amino-2-methylpropionate transaminase / 5-aminovalerate transaminase: gabT (BCG9842_B4949).
  5-Oxopentanoate <=> Glutarate. 5-Oxopentanoate + NAD+ + H2O <=> Glutarate + NADH + H+ (R02401, EC 1.2.1.20). Catalysed by succinate-semialdehyde dehydrogenase / glutarate-semialdehyde dehydrogenase: gabD (BCG9842_B4947).
  Acetoacetyl-CoA => Acetyl-CoA. 2 Acetyl-CoA <=> CoA + Acetoacetyl-CoA (R00238, EC 2.3.1.9). Catalysed by acetyl-CoA C-acetyltransferase: BCG9842_B5485, BCG9842_B1582, BCG9842_B1109.
  L-Lysine <=> D-Lysine (R00460, EC 5.1.1.10). Catalysed by amino-acid racemase: BCG9842_B0374, BCG9842_B3120.
  [Dihydrolipoyllysine-residue succinyltransferase] S-glutaryldihydrolipoyllysine => Glutaryl-CoA. Glutaryl-CoA + Enzyme N6-(dihydrolipoyl)lysine <=> CoA + [Dihydrolipoyllysine-residue succinyltransferase] S-glutaryldihydrolipoyllysine (R02571, EC 2.3.1.61). Catalysed by 2-oxoglutarate dehydrogenase E2 component (dihydrolipoamide succinyltransferase): odhB (BCG9842_B4031).
  Enzyme N6-(dihydrolipoyl)lysine => Enzyme N6-(lipoyl)lysine. Enzyme N6-(dihydrolipoyl)lysine + NAD+ <=> Enzyme N6-(lipoyl)lysine + NADH + H+ (R07618, EC 1.8.1.4). Catalysed by dihydrolipoyl dehydrogenase: pdhD (BCG9842_B1168), acoL (BCG9842_B2511), bfmbC (BCG9842_B0961).
  L-Lysine <=> (3S)-3,6-Diaminohexanoate (R00461, EC 5.4.3.2). Catalysed by lysine 2,3-aminomutase: kamA (BCG9842_B3042).
  Acetoacetate + Butanoyl-CoA => Acetoacetyl-CoA. Butanoyl-CoA + Acetoacetate <=> Butanoic acid + Acetoacetyl-CoA (R01365, EC 2.8.3.9). Catalysed by acetate CoA/acetoacetate CoA-transferase alpha subunit: atoD (BCG9842_B3047); acetate CoA/acetoacetate CoA-transferase beta subunit: BCG9842_B3046.
  D-Lysine <=> 6-Amino-2-oxohexanoate. D-Lysine + 2-Oxo acid <=> 6-Amino-2-oxohexanoate + D-Amino acid (R02851, EC 2.6.1.21). Catalysed by D-alanine transaminase: dat1 (BCG9842_B3086), dat2 (BCG9842_B5604).
  4-Trimethylammoniobutanal => 4-Trimethylammoniobutanoate. 4-Trimethylammoniobutanal + NAD+ + H2O <=> 4-Trimethylammoniobutanoate + NADH + H+ (R03283, EC 1.2.1.3). Catalysed by aldehyde dehydrogenase (NAD+): dhaS (BCG9842_B1655), BCG9842_B4008, BCG9842_B2450.
